# Nitrogen metabolism - Pseudonocardia sp. AL041005-10
KEGG pathway psea00910
Organism: Pseudonocardia sp. AL041005-10 (Prokaryotes > Bacteria > Actinomycetota > Pseudonocardia)
The steps and any description are KEGG's general ones. This genome's genes are matched to them by orthology.
Class: Metabolism > Energy metabolism

The biological process of the nitrogen cycle is a complex interplay among different microorganisms catalyzing different reactions, where nitrogen is found in various oxidation states ranging from +5 in nitrate to -3 in ammonia. The core nitrogen cycle involves four reduction pathways and two oxidation pathways. Nitrogen fixation is the process of reducing atmospheric molecular nitrogen to ammonia, a biologically useful reduced form incorporated into amino acids and other vital compounds. The ability of fixing atmospheric nitrogen by the nitrogenase enzyme complex is present in restricted prokaryotes (diazotrophs). The other reduction pathways are assimilatory nitrate reduction and dissimilatory nitrate reduction both for conversion to ammonia, and denitrification. Denitrification is a respiration in which nitrate or nitrite is reduced as a terminal electron acceptor under low oxygen or anoxic conditions, producing gaseous nitrogen compounds (N2, NO and N2O) to the atmosphere. The two oxidation pathways are nitrification and anaerobic ammonium oxidation (anammox). Nitrification is the oxidation of ammonia (NH3) with oxygen into nitrite followed by the oxidation of nitrite into nitrate. The first step is performed by ammonia-oxidizing microorganisms (e.g., Nitrosomonas and Nitrosococcus) and the second step by nitrite-oxidizing microorganisms (e.g., Nitrobacter). Anammox is a biochemical process of oxidizing ammonium (NH4+) into dinitrogen gas (N2) using nitrite as an electron acceptor. It occurs in the anammoxosome, a membrane bound compartment inside the cytoplasm, of anammox bacteria (e.g., Planctomycetes).

## Dissimilatory nitrate reduction, nitrate => ammonia (module M00530, partly present)
1) Nitrate <=> Nitrite. Nitrite + Acceptor + H2O <=> Nitrate + Reduced acceptor (R00798, EC 1.7.99.-). Catalysed by assimilatory nitrate reductase electron transfer subunit: WY02_21555.
2) Nitrite => Ammonia. Ammonia + 3 NAD+ + 2 H2O <=> Nitrite + 3 NADH + 3 H+ (R00787, EC 1.7.1.15). Catalysed by nitrite reductase (NADH) large subunit: WY02_21560; nitrite reductase (NADH) small subunit: WY02_21565.

## Further reactions
  Ammonia => L-Glutamine. ATP + L-Glutamate + Ammonia <=> ADP + Orthophosphate + L-Glutamine (R00253, EC 6.3.1.2). Catalysed by glutamine synthetase: WY02_06075, WY02_06135.
  L-Glutamate <=> Ammonia. L-Glutamate + NAD+ + H2O <=> 2-Oxoglutarate + Ammonia + NADH + H+ (R00243, EC 1.4.1.2, 1.4.1.3). Catalysed by glutamate dehydrogenase (NAD(P)+): WY02_07210; glutamate dehydrogenase: WY02_23565.
  L-Glutamate <=> Ammonia. L-Glutamate + NADP+ + H2O <=> 2-Oxoglutarate + Ammonia + NADPH + H+ (R00248, EC 1.4.1.13, 1.4.1.3). Catalysed by glutamate dehydrogenase (NAD(P)+): WY02_07210; glutamate synthase (NADPH) large chain: WY02_24810; glutamate synthase (NADPH) small chain: gltD (WY02_24805).
  L-Glutamine => L-Glutamate. 2 L-Glutamate + NADP+ <=> L-Glutamine + 2-Oxoglutarate + NADPH + H+ (R00114, EC 1.4.1.13). Catalysed by glutamate synthase (NADPH) large chain: WY02_24810; glutamate synthase (NADPH) small chain: gltD.
  CO2 => HCO3-. HCO3- + H+ <=> CO2 + H2O (R10092, EC 4.2.1.1). Catalysed by carbonic anhydrase: WY02_27325, WY02_07245.
  HCO3- + Cyanate => Carbamate. Cyanate + H+ + HCO3- <=> CO2 + Carbamate (R03546, EC 4.2.1.104). Catalysed by cyanate lyase: WY02_25500.
  2-Nitropropane => Nitrite. Ethylnitronate + Oxygen + Reduced FMN <=> Acetaldehyde + Nitrite + FMN + H2O (R00025, EC 1.13.12.16). Catalysed by nitronate monooxygenase: WY02_20850.
  Formamide => Ammonia + Formate. Formamide + H2O <=> Formate + Ammonia (R00524, EC 3.5.1.49). Catalysed by formamidase: WY02_05520.
  Nitroalkane => Nitrite. Nitroalkane + H2O + Oxygen <=> Aldehyde + Nitrite + Hydrogen peroxide (R10388, EC 1.7.3.1). Catalysed by nitroalkane oxidase: WY02_17450.
  Nitroalkane => Nitrite. Nitroalkane + H2O + Oxygen <=> Ketone + Nitrite + Hydrogen peroxide (R10389, EC 1.7.3.1). Catalysed by nitroalkane oxidase: WY02_17450.
